One subsystem of rhtoGEM (SysBioChalmers/workshops), a genome-scale metabolic model of Rhodotorula toruloides: 3 reactions and 2 genes.

1. squalene epoxidase (NAD), EC 1.14.14.17
   H+ + NADH + oxygen + squalene -> (S)-2,3-epoxysqualene + H2O + NAD  (endoplasmic reticulum)
   Genes: RHTO_01745
   Note: Included by getModelFromHomology

2. squalene epoxidase (NADP), EC 1.14.14.17
   H+ + NADPH + oxygen + squalene -> (S)-2,3-epoxysqualene + H2O + NADP(+)  (endoplasmic reticulum)
   Genes: RHTO_01745
   Note: Included by getModelFromHomology

3. squalene synthase, EC 2.5.1.21
   2 farnesyl diphosphate + H+ + NADPH -> 2 diphosphate + NADP(+) + squalene  (cytoplasm)
   Genes: RHTO_02590
   Note: Included by getModelFromHomology

Genes: RHTO_01745, RHTO_02590

Subsystem: Sesquiterpenoid and triterpenoid biosynthesis